Microbial metabolism in diverse environments - Candidatus Riesia pediculicola
KEGG pathway rip01120
Organism: Candidatus Riesia pediculicola (Prokaryotes > Bacteria > Enterobacteria > Riesia)
Projected from a reference pathway through KEGG orthologs, so not all of it need apply to this organism.
Only part of this genome's gene assignments is listed here.
Class: Pathway map

Pentose phosphate pathway, non-oxidative phase, fructose-6P => ribose-5P (module M00007, complete in this genome)
Step 1: D-Fructose 6-phosphate + D-Glyceraldehyde 3-phosphate <=> D-Erythrose 4-phosphate + D-Xylulose 5-phosphate (R01067, EC 2.2.1.1). Catalysed by transketolase: tkt (RIEPE_0218).
Step 2: D-Erythrose 4-phosphate + D-Fructose 6-phosphate <=> Sedoheptulose 7-phosphate + D-Glyceraldehyde 3-phosphate. Sedoheptulose 7-phosphate + D-Glyceraldehyde 3-phosphate <=> D-Erythrose 4-phosphate + D-Fructose 6-phosphate (R08575, EC 2.2.1.2). Catalysed by transaldolase: RIEPE_0546.
Step 3: Sedoheptulose 7-phosphate + D-Glyceraldehyde 3-phosphate <=> D-Ribose 5-phosphate + D-Xylulose 5-phosphate (R01641, EC 2.2.1.1). Catalysed by transketolase: tkt.
Step 4: D-Xylulose 5-phosphate <=> D-Ribulose 5-phosphate. D-Ribulose 5-phosphate <=> D-Xylulose 5-phosphate (R01529, EC 5.1.3.1). Catalysed by ribulose-phosphate 3-epimerase: rpe (RIEPE_0536).
Step 5: D-Ribulose 5-phosphate <=> D-Ribose 5-phosphate. D-Ribose 5-phosphate <=> D-Ribulose 5-phosphate (R01056, EC 5.3.1.6). Catalysed by ribose 5-phosphate isomerase A: rpiA (RIEPE_0117).

Phosphate acetyltransferase-acetate kinase pathway, acetyl-CoA => acetate (module M00579, complete in this genome)
Step 1: Acetyl-CoA <=> Acetyl phosphate. Acetyl-CoA + Orthophosphate <=> CoA + Acetyl phosphate (R00230, EC 2.3.1.8). Catalysed by phosphate acetyltransferase: RIEPE_0509.
Step 2: Acetyl phosphate <=> Acetate. ATP + Acetate <=> ADP + Acetyl phosphate (R00315, EC 2.7.2.1). Catalysed by acetate kinase: ackA (RIEPE_0510).

Reductive pentose phosphate cycle (Calvin cycle) (module M00165, partly present)
Step 1: CO2 + D-Ribulose 1,5-bisphosphate <=> 3-Phospho-D-glycerate. Reaction R00024.
Step 2: 3-Phospho-D-glycerate <=> 3-Phospho-D-glyceroyl phosphate. ATP + 3-Phospho-D-glycerate <=> ADP + 3-Phospho-D-glyceroyl phosphate (R01512, EC 2.7.2.3). Catalysed by phosphoglycerate kinase: pgk (RIEPE_0220).
Step 3: 3-Phospho-D-glyceroyl phosphate <=> D-Glyceraldehyde 3-phosphate. D-Glyceraldehyde 3-phosphate + Orthophosphate + NAD+ <=> 3-Phospho-D-glyceroyl phosphate + NADH + H+ (R01061, EC 1.2.1.12). Catalysed by glyceraldehyde 3-phosphate dehydrogenase (phosphorylating): gap (RIEPE_0127).
Step 4: D-Glyceraldehyde 3-phosphate <=> Glycerone phosphate (R01015, EC 5.3.1.1). Catalysed by triosephosphate isomerase (TIM): tpiA (RIEPE_0382).
Step 5: D-Glyceraldehyde 3-phosphate + Glycerone phosphate <=> D-Fructose 1,6-bisphosphate. D-Fructose 1,6-bisphosphate <=> Glycerone phosphate + D-Glyceraldehyde 3-phosphate (R01068, EC 4.1.2.13). Catalysed by fructose-bisphosphate aldolase, class II: fbaA (RIEPE_0221).
Step 6: D-Fructose 1,6-bisphosphate <=> D-Fructose 6-phosphate. Reaction R00762.
Step 7: D-Fructose 6-phosphate + D-Glyceraldehyde 3-phosphate <=> D-Erythrose 4-phosphate + D-Xylulose 5-phosphate. Reaction R01067 (tkt), as in step 1 of module M00007.
Step 8: D-Erythrose 4-phosphate + Glycerone phosphate <=> Sedoheptulose 1,7-bisphosphate. Sedoheptulose 1,7-bisphosphate <=> Glycerone phosphate + D-Erythrose 4-phosphate (R01829, EC 4.1.2.13). Catalysed by fructose-bisphosphate aldolase, class II: fbaA.
Step 9: From the product of step 7: D-Erythrose 4-phosphate + D-Fructose 6-phosphate <=> Sedoheptulose 7-phosphate + D-Glyceraldehyde 3-phosphate. Reaction R08575 (RIEPE_0546), as in step 2 of module M00007.
Step 10: From the product of step 8: Sedoheptulose 1,7-bisphosphate <=> Sedoheptulose 7-phosphate. Reaction R01845.
Step 11: Sedoheptulose 7-phosphate + D-Glyceraldehyde 3-phosphate <=> D-Ribose 5-phosphate + D-Xylulose 5-phosphate. Reaction R01641 (tkt), as in step 3 of module M00007.
Step 12: D-Ribose 5-phosphate <=> D-Ribulose 5-phosphate. Reaction R01056 (rpiA), as in step 5 of module M00007.
Step 13: From the product of step 11: D-Xylulose 5-phosphate <=> D-Ribulose 5-phosphate. Reaction R01529 (rpe), as in step 4 of module M00007.
Step 14: D-Ribulose 5-phosphate <=> D-Ribulose 1,5-bisphosphate. Reaction R01523.

Pentose phosphate pathway (Pentose phosphate cycle) (module M00004, partly present)
Step 1: beta-D-Glucose 6-phosphate <=> D-Glucono-1,5-lactone 6-phosphate. Reaction R02736 or R10907.
Step 2: D-Glucono-1,5-lactone 6-phosphate <=> 6-Phospho-D-gluconate. Reaction R02035.
Step 3: 6-Phospho-D-gluconate <=> D-Ribulose 5-phosphate. Reaction R01528 or R10221.
Step 4: D-Ribulose 5-phosphate <=> D-Xylulose 5-phosphate. Reaction R01529 (rpe), as in step 4 of module M00007.
Step 5: From the product of step 3: D-Ribulose 5-phosphate <=> D-Ribose 5-phosphate. Reaction R01056 (rpiA), as in step 5 of module M00007.
Step 6: D-Ribose 5-phosphate + D-Xylulose 5-phosphate <=> Sedoheptulose 7-phosphate + D-Glyceraldehyde 3-phosphate. Reaction R01641 (tkt), as in step 3 of module M00007.
Step 7: Sedoheptulose 7-phosphate + D-Glyceraldehyde 3-phosphate <=> D-Erythrose 4-phosphate + D-Fructose 6-phosphate. Reaction R08575 (RIEPE_0546), as in step 2 of module M00007.
Step 8: D-Erythrose 4-phosphate + D-Xylulose 5-phosphate <=> D-Fructose 6-phosphate + D-Glyceraldehyde 3-phosphate. Reaction R01067 (tkt), as in step 1 of module M00007.
Step 9: D-Fructose 6-phosphate <=> alpha-D-Glucose 6-phosphate. alpha-D-Glucose 6-phosphate <=> D-Fructose 6-phosphate (R13199, EC 5.3.1.9). Catalysed by glucose-6-phosphate isomerase: pgi (RIEPE_0520).
Step 10: alpha-D-Glucose 6-phosphate <=> beta-D-Glucose 6-phosphate (R02739, EC 5.3.1.9). Catalysed by glucose-6-phosphate isomerase: pgi.

Further reactions
- Acetyl-CoA <=> Malonyl-CoA. ATP + Acetyl-CoA + HCO3- <=> ADP + Orthophosphate + Malonyl-CoA (R00742, EC 6.4.1.2). Catalysed by acetyl-CoA carboxylase, biotin carboxylase subunit: accC1 (RIEPE_0008), accC2 (RIEPE_0013); acetyl-CoA carboxylase carboxyl transferase subunit alpha: accA (RIEPE_0349); acetyl-CoA carboxylase carboxyl transferase subunit beta: accD (RIEPE_0506); acetyl-CoA carboxylase biotin carboxyl carrier protein: accB1 (RIEPE_0007), accB2 (RIEPE_0014).
- Succinate <=> Fumarate. Quinone + Succinate <=> Hydroquinone + Fumarate (R02164, EC 1.3.5.1). Catalysed by succinate dehydrogenase flavoprotein subunit: sdhA (RIEPE_0230); succinate dehydrogenase iron-sulfur subunit: RIEPE_0231; succinate dehydrogenase cytochrome b subunit: sdhC (RIEPE_0228); succinate dehydrogenase membrane anchor subunit: sdhD (RIEPE_0229).
- Fumarate <=> (S)-Malate. (S)-Malate <=> Fumarate + H2O (R01082, EC 4.2.1.2). Catalysed by fumarate hydratase, class II: fumC (RIEPE_0036).
- Succinate <=> Succinyl-CoA. ATP + Succinate + CoA <=> ADP + Orthophosphate + Succinyl-CoA (R00405, EC 6.2.1.5). Catalysed by succinyl-CoA synthetase alpha subunit: RIEPE_0235; succinyl-CoA synthetase beta subunit: RIEPE_0234.
- 2-Oxoglutarate <=> L-Glutamate. L-Glutamate + NADP+ + H2O <=> 2-Oxoglutarate + Ammonia + NADPH + H+ (R00248, EC 1.4.1.4). Catalysed by glutamate dehydrogenase (NADP+): RIEPE_0531.
- Glycine <=> L-Serine. 5,10-Methylenetetrahydrofolate + Glycine + H2O <=> Tetrahydrofolate + L-Serine (R00945, EC 2.1.2.1). Catalysed by glycine hydroxymethyltransferase: glyA (RIEPE_0331).
- 2-Phospho-D-glycerate <=> Phosphoenolpyruvate. 2-Phospho-D-glycerate <=> Phosphoenolpyruvate + H2O (R00658, EC 4.2.1.11). Catalysed by enolase 1/2/3: eno (RIEPE_0213).
- 10-Formyltetrahydrofolate <=> 5,10-Methenyltetrahydrofolate. 5,10-Methenyltetrahydrofolate + H2O <=> 10-Formyltetrahydrofolate + H+ (R01655, EC 3.5.4.9). Catalysed by methylenetetrahydrofolate dehydrogenase (NADP+) / methenyltetrahydrofolate cyclohydrolase: RIEPE_0300.
- 5,10-Methenyltetrahydrofolate <=> 5,10-Methylenetetrahydrofolate. 5,10-Methylenetetrahydrofolate + NADP+ <=> 5,10-Methenyltetrahydrofolate + NADPH (R01220, EC 1.5.1.5). Catalysed by methylenetetrahydrofolate dehydrogenase (NADP+) / methenyltetrahydrofolate cyclohydrolase: RIEPE_0300.
- L-Aspartate <=> 4-Phospho-L-aspartate. ATP + L-Aspartate <=> ADP + 4-Phospho-L-aspartate (R00480, EC 2.7.2.4). Catalysed by aspartate kinase: RIEPE_0545.
- 4-Phospho-L-aspartate <=> L-Aspartate 4-semialdehyde. L-Aspartate 4-semialdehyde + Orthophosphate + NADP+ <=> 4-Phospho-L-aspartate + NADPH + H+ (R02291, EC 1.2.1.11). Catalysed by aspartate-semialdehyde dehydrogenase: asd (RIEPE_0152).
- D-Fructose 6-phosphate <=> D-Fructose 1,6-bisphosphate. ATP + D-Fructose 6-phosphate <=> ADP + D-Fructose 1,6-bisphosphate (R00756, EC 2.7.1.11). Catalysed by 6-phosphofructokinase 1: pfkA (RIEPE_0034).
- (S)-Malate <=> Pyruvate + CO2. (S)-Malate + NADP+ <=> Pyruvate + CO2 + NADPH + H+ (R00216, EC 1.1.1.40). Catalysed by malate dehydrogenase (oxaloacetate-decarboxylating)(NADP+): RIEPE_0182.
- Pyruvate <=> Phosphoenolpyruvate. ATP + Pyruvate <=> ADP + Phosphoenolpyruvate (R00200, EC 2.7.1.40). Catalysed by pyruvate kinase: pyk (RIEPE_0132).
- Pyruvate <=> Acetyl-CoA. Pyruvate + CoA + NAD+ <=> Acetyl-CoA + CO2 + NADH + H+ (R00209, EC 1.2.1.104). Catalysed by pyruvate dehydrogenase E1 component: RIEPE_0113; dihydrolipoyl dehydrogenase: lpdA (RIEPE_0116); pyruvate dehydrogenase E2 component (dihydrolipoyllysine-residue acetyltransferase): RIEPE_0114.
- 2-Oxoglutarate <=> Succinyl-CoA. 2-Oxoglutarate + CoA + NAD+ <=> Succinyl-CoA + CO2 + NADH + H+ (R08549, EC 1.2.1.105). Catalysed by 2-oxoglutarate dehydrogenase E1 component: sucA (RIEPE_0232); dihydrolipoyl dehydrogenase: lpdA; 2-oxoglutarate dehydrogenase E2 component (dihydrolipoamide succinyltransferase): sucB (RIEPE_0233).
- L-Glutamate <=> L-Glutamyl-tRNA(Glu). tRNA(Glu) + L-Glutamate + ATP <=> L-Glutamyl-tRNA(Glu) + Diphosphate + AMP (R05578, EC 6.1.1.17). Catalysed by glutamyl-tRNA synthetase: gltX (RIEPE_0491).
- D-Ribose 5-phosphate <=> 5-Phospho-alpha-D-ribose 1-diphosphate. ATP + D-Ribose 5-phosphate <=> AMP + 5-Phospho-alpha-D-ribose 1-diphosphate (R01049, EC 2.7.6.1). Catalysed by ribose-phosphate pyrophosphokinase: RIEPE_0465.
- L-Serine <=> 5,10-Methylenetetrahydromethanopterin. L-Serine + 5,6,7,8-Tetrahydromethanopterin <=> 5,10-Methylenetetrahydromethanopterin + Glycine + H2O (R09099, EC 2.1.2.1). Catalysed by glycine hydroxymethyltransferase: glyA.
- 2-Phospho-D-glycerate <=> 3-Phospho-D-glycerate (R01518, EC 5.4.2.11). Catalysed by 2,3-bisphosphoglycerate-dependent phosphoglycerate mutase: RIEPE_0237.
- alpha-D-Glucose 6-phosphate <=> beta-D-Fructose 6-phosphate (R02740, EC 5.3.1.9). Catalysed by glucose-6-phosphate isomerase: pgi.
- 4-Hydroxybenzoate <=> Phenol. 4-Hydroxybenzoate <=> Phenol + CO2 (R01238, EC 4.1.1.61). Catalysed by flavin prenyltransferase: RIEPE_0508.
- L-Aspartate 4-semialdehyde <=> (2S,4S)-4-Hydroxy-2,3,4,5-tetrahydrodipicolinate. L-Aspartate 4-semialdehyde + Pyruvate <=> (2S,4S)-4-Hydroxy-2,3,4,5-tetrahydrodipicolinate + H2O (R10147, EC 4.3.3.7). Catalysed by 4-hydroxy-tetrahydrodipicolinate synthase: dapA (RIEPE_0147).
- (R)-Lactate <=> Pyruvate. (R)-Lactate + NAD+ <=> Pyruvate + NADH + H+ (R00704, EC 1.1.1.28). Catalysed by D-lactate dehydrogenase: RIEPE_0262.
- D-Fructose 1-phosphate <=> Glycerone phosphate. D-Fructose 1-phosphate <=> Glycerone phosphate + D-Glyceraldehyde (R02568, EC 4.1.2.13). Catalysed by fructose-bisphosphate aldolase, class II: fbaA.
- N-Succinyl-LL-2,6-diaminoheptanedioate <=> LL-2,6-Diaminoheptanedioate. N-Succinyl-LL-2,6-diaminoheptanedioate + H2O <=> Succinate + LL-2,6-Diaminoheptanedioate (R02734, EC 3.5.1.18). Catalysed by succinyl-diaminopimelate desuccinylase: dapE (RIEPE_0181).
- LL-2,6-Diaminoheptanedioate <=> meso-2,6-Diaminoheptanedioate (R02735, EC 5.1.1.7). Catalysed by diaminopimelate epimerase: dapF (RIEPE_0246).
- O-Phospho-L-serine <=> 3-Phosphonooxypyruvate. O-Phospho-L-serine + 2-Oxoglutarate <=> 3-Phosphonooxypyruvate + L-Glutamate (R04173, EC 2.6.1.52). Catalysed by phosphoserine aminotransferase: RIEPE_0192.
- 2,3,4,5-Tetrahydrodipicolinate <=> (2S,4S)-4-Hydroxy-2,3,4,5-tetrahydrodipicolinate. 2,3,4,5-Tetrahydrodipicolinate + NAD+ + H2O <=> (2S,4S)-4-Hydroxy-2,3,4,5-tetrahydrodipicolinate + NADH + H+ (R04198, EC 1.17.1.8). Catalysed by 4-hydroxy-tetrahydrodipicolinate reductase: dapB (RIEPE_0556).
- 2,3,4,5-Tetrahydrodipicolinate <=> (2S,4S)-4-Hydroxy-2,3,4,5-tetrahydrodipicolinate. 2,3,4,5-Tetrahydrodipicolinate + NADP+ + H2O <=> (2S,4S)-4-Hydroxy-2,3,4,5-tetrahydrodipicolinate + NADPH + H+ (R04199, EC 1.17.1.8). Catalysed by 4-hydroxy-tetrahydrodipicolinate reductase: dapB.
- 2,3,4,5-Tetrahydrodipicolinate <=> N-Succinyl-2-L-amino-6-oxoheptanedioate. Succinyl-CoA + 2,3,4,5-Tetrahydrodipicolinate + H2O <=> CoA + N-Succinyl-2-L-amino-6-oxoheptanedioate (R04365, EC 2.3.1.117). Catalysed by 2,3,4,5-tetrahydropyridine-2,6-dicarboxylate N-succinyltransferase: dapD (RIEPE_0363).

Modules complete in this genome
- Pentose phosphate pathway, non-oxidative phase, fructose-6P => ribose-5P (M00007)
- Phosphate acetyltransferase-acetate kinase pathway, acetyl-CoA => acetate (M00579)
